Phosphonate and phosphinate metabolism in an organism or community that the file does not name
Subsystem of SRR9220391.asm1 (Gibbons-Lab/2021_microbiome_course_data), a genome-scale metabolic model of an organism or community that the file does not name. It holds 3 reactions and 1 gene.
The model file names no subsystems; reactions are grouped by the subsystem or pathway that their identifiers have in BiGG, VMH, KEGG or MetaCyc, so a group may be only a fragment of its pathway.

1. 2 aminoethylphosphonate pyruvate transaminase (AEPTA)
   2-Aminoethylphosphonate + Pyruvate <=> L-Alanine + Phosphonoacetaldehyde + H+  (cytosol)

2. Phosphonoaldehyde dehydrogenase   NADH (PALDO2)
   NADH + O2 + Phosphonoacetaldehyde <=> H2O + NAD+ + Phosphonoacetate  (cytosol)

3. Phosphonoacetate hydrolase (PHNACH)
   H2O + Phosphonoacetate => Acetate + Phosphate  (cytosol)
   Genes: k141_181_35